SRR9274744.asm1 (Gibbons-Lab/2021_microbiome_course_data): Nucleotides
Organism: an organism or community that the file does not name
8 reactions and 8 genes.
The model file names no subsystems; reactions are grouped by the subsystem or pathway that their identifiers have in BiGG, VMH, KEGG or MetaCyc, so a group may be only a fragment of its pathway.

- DAMP + DATP <=> 2 DADP in the cytosol. Adenylate kinase (d form), encoded by k141_122_10.
- ADPglucose + H2O => AMP + D-Glucose 1-phosphate + 2 H+ in the cytosol. ADPglucose diphosphatase (EC 3.6.1.13, 3.6.1.21, 3.6.1.9), encoded by k141_26_18.
- H2O + 3'-Phosphoadenylyl sulfate => Adenosine 5'-phosphosulfate + Phosphate in the cytosol. 3'-Phospho-5'-adenylyl sulfate 3'-phosphohydrolase (EC 3.1.3.7), encoded by k141_37_40.
- CMP + CTP <=> 2 CDP in the cytosol. Adenylate kinase, encoded by k141_122_10.
- CTP + DCMP <=> CDP + DCDP in the cytosol. Adenylate kinase, encoded by k141_122_10.
- DUDP + H2O => DUMP + H+ + Phosphate in the cytosol. Nucleoside-diphosphatase (dUDP) (EC 3.6.1.23), encoded by k141_50_38.
- ATP + DIDP; 2'-deoxyinosine-5'-diphosphate(3-) <=> ADP + DITP(4-) in the cytosol. Nucleoside-diphosphate kinase (ATP dIDP) (EC 2.7.4.6), encoded by k141_122_10 or k141_68_13.
- ATP + H+ + Sulfate => Adenosine 5'-phosphosulfate + Diphosphate in the cytosol. Sulfate adenylyltransferase (EC 2.7.7.4), encoded by k141_37_42 or (k141_37_43 and k141_37_44).